AGORA2 Erysipelotrichaceae nov ERR2221343: Starch and sucrose metabolism
Organism: Erysipelotrichaceae nov ERR2221343
21 reactions and 26 genes.

reaction | equation | compartment | EC | gene rule | PMID
1,4-beta-D-Glucan glucohydrolase | cellobiose + Water -> 2 D-glucose | cytosol | 3.2.1.21 | ERR2221343.contigs.RAST.CDS.1338 or ERR2221343.contigs.RAST.CDS.1339 or ERR2221343.contigs.RAST.CDS.312 or ERR2221343.contigs.RAST.CDS.44 or ERR2221343.contigs.RAST.CDS.675 or ERR2221343.contigs.RAST.CDS.1204 or ERR2221343.contigs.RAST.CDS.1294 or ERR2221343.contigs.RAST.CDS.2105 or ERR2221343.contigs.RAST.CDS.1149 or ERR2221343.contigs.RAST.CDS.1976 or ERR2221343.contigs.RAST.CDS.2081 or ERR2221343.contigs.RAST.CDS.1980 or ERR2221343.contigs.RAST.CDS.1540 or ERR2221343.contigs.RAST.CDS.1124 | -
beta-glucosidase (methyl-alpha-D-glucoside) | Water + alpha-Methyl-D-glucoside <-> D-glucose + methanol | cytosol | 3.2.1.21 | ERR2221343.contigs.RAST.CDS.1338 or ERR2221343.contigs.RAST.CDS.1339 or ERR2221343.contigs.RAST.CDS.312 or ERR2221343.contigs.RAST.CDS.675 or ERR2221343.contigs.RAST.CDS.44 or ERR2221343.contigs.RAST.CDS.1204 or ERR2221343.contigs.RAST.CDS.1294 or ERR2221343.contigs.RAST.CDS.2105 or ERR2221343.contigs.RAST.CDS.1976 or ERR2221343.contigs.RAST.CDS.2081 or ERR2221343.contigs.RAST.CDS.1149 or ERR2221343.contigs.RAST.CDS.1124 or ERR2221343.contigs.RAST.CDS.1980 or ERR2221343.contigs.RAST.CDS.1540 | -
beta-glucosidase | Water + beta-Methylglucoside <-> D-glucose + methanol | cytosol | 3.2.1.21 | ERR2221343.contigs.RAST.CDS.1124 or ERR2221343.contigs.RAST.CDS.1980 or ERR2221343.contigs.RAST.CDS.1540 or ERR2221343.contigs.RAST.CDS.1149 or ERR2221343.contigs.RAST.CDS.2081 or ERR2221343.contigs.RAST.CDS.1976 or ERR2221343.contigs.RAST.CDS.2105 or ERR2221343.contigs.RAST.CDS.44 or ERR2221343.contigs.RAST.CDS.675 or ERR2221343.contigs.RAST.CDS.1294 or ERR2221343.contigs.RAST.CDS.1204 or ERR2221343.contigs.RAST.CDS.312 or ERR2221343.contigs.RAST.CDS.1339 or ERR2221343.contigs.RAST.CDS.1338 | -
Maltodextrin glucosidase (dextrin) | Dextrin + 5 Water -> 6 D-glucose | cytosol | 3.2.1.20 | ERR2221343.contigs.RAST.CDS.427 | -
beta-fructofuranosidase | Water + Sucrose 6-phosphate -> D-Fructose + D-Glucose 6-phosphate | cytosol | 3.2.1.26 | ERR2221343.contigs.RAST.CDS.255 or ERR2221343.contigs.RAST.CDS.136 | -
glycogen synthase (ADPGlc) | ADP alpha-D-glucoside(2-) -> ADP + Glycogen + proton | cytosol | 2.4.1.21 | ERR2221343.contigs.RAST.CDS.560 | -
glycogen phosphorylase | Glycogen + hydrogenphosphate -> D-Glucose 1-phosphate | cytosol | - | ERR2221343.contigs.RAST.CDS.1075 | -
Isomaltose 6-alpha-D-glucanohydrolase | Water + Isomaltose, Brachiose -> 2 D-glucose | cytosol | 3.2.1.10 | ERR2221343.contigs.RAST.CDS.427 | -
maltose-6-phosphate hydrolase | Water + Maltose 6-phosphate -> D-Glucose 6-phosphate + D-glucose | cytosol | 3.2.1.122 | ERR2221343.contigs.RAST.CDS.2923 or ERR2221343.contigs.RAST.CDS.2424 or ERR2221343.contigs.RAST.CDS.2892 | -
trehalose-6-phosphate hydrolase | Water + alpha,alpha-Trehalose 6-phosphate -> D-Glucose 6-phosphate + D-glucose | cytosol | 3.2.1.93 | ERR2221343.contigs.RAST.CDS.145 | -
Amylomaltase (maltotriose) | Maltose + maltotriose -> D-glucose + Maltotetraose | cytosol | 2.4.1.25 | ERR2221343.contigs.RAST.CDS.1995 | -
Amylomaltase (maltotetraose) | Maltose + Maltotetraose -> D-glucose + maltopentaose | cytosol | 2.4.1.25 | ERR2221343.contigs.RAST.CDS.1995 | -
Amylomaltase (maltopentaose) | Maltose + maltopentaose -> D-glucose + Maltohexaose | cytosol | 2.4.1.25 | ERR2221343.contigs.RAST.CDS.1995 | -
Amylomaltase (maltohexaose) | Maltose + Maltohexaose -> D-glucose + maltoheptaose | cytosol | 2.4.1.25 | ERR2221343.contigs.RAST.CDS.1995 | -
Maltodextrin glucosidase (maltoheptaose) | Water + maltoheptaose -> D-glucose + Maltohexaose | cytosol | 3.2.1.1 | ERR2221343.contigs.RAST.CDS.427 | -
Maltodextrin glucosidase (maltohexaose) | Water + Maltohexaose -> D-glucose + maltopentaose | cytosol | 3.2.1.1 | ERR2221343.contigs.RAST.CDS.427 | -
Maltodextrin glucosidase (maltopentaose) | Water + maltopentaose -> D-glucose + Maltotetraose | cytosol | 3.2.1.1 | ERR2221343.contigs.RAST.CDS.427 | -
Maltodextrin glucosidase (maltotetraose) | Water + Maltotetraose -> D-glucose + maltotriose | cytosol | 3.2.1.1 | ERR2221343.contigs.RAST.CDS.427 | -
Maltodextrin Glucosidase (Maltotriose) | Water + maltotriose -> D-glucose + Maltose | cytosol | 3.2.1.20 | ERR2221343.contigs.RAST.CDS.427 | -
Alpha-Glucosidase | Water + Maltose -> 2 D-glucose | cytosol | 3.2.1.20 | ERR2221343.contigs.RAST.CDS.427 or ERR2221343.contigs.RAST.CDS.1445 | -
maltose O-acetyltransferase | Acetyl-CoA + Maltose <-> Acetyl-maltose + Coenzyme A | cytosol | 2.3.1.79 | ERR2221343.contigs.RAST.CDS.1125 | -